AGORA2 Lachnospiraceae bacterium sp 8 1 57FAA: Glyoxylate and dicarboxylate metabolism
Organism: Lachnospiraceae bacterium sp 8 1 57FAA
4 reactions and 6 genes.
Reactions are grouped by the subsystem they have in other AGORA2 strains.

1. Phosphoglycolate Phosphatase (PGLYCP), EC 3.1.3.18
   2-phosphonatoglycolate(3-) + H2O -> glycolate + phosphate  (cytoplasm)
   Genes: 665951.3.peg.1996 or 665951.3.peg.357 or 665951.3.peg.391

2. L(+)-tartrate dehydratase (TARTD), EC 4.2.1.32
   L-tartrate -> H2O + Oxaloacetate  (cytoplasm)
   Genes: 665951.3.peg.2706 and 665951.3.peg.2707

3. tartronate semialdehyde reductase irreversible (TRSAR)
   2-Hydroxy-3-oxopropanoate + H+ + NADH -> D-glycerate + NAD+  (cytoplasm)
   Genes: 665951.3.peg.581

4. tartronate semialdehyde reductase, NADP (TRSARry), EC 1.1.1.60
   2-Hydroxy-3-oxopropanoate + H+ + NADPH <-> D-glycerate + NADP+  (cytoplasm)
   Genes: 665951.3.peg.581

Genes: 665951.3.peg.1996, 665951.3.peg.357, 665951.3.peg.391, 665951.3.peg.2706, 665951.3.peg.2707, 665951.3.peg.581